Fluorobenzoate degradation in Escherichia coli IHE3034
Subsystem of AGORA2 Escherichia coli IHE3034, a genome-scale metabolic model of Escherichia coli IHE3034, version 2.01. It holds 3 reactions and 1 gene.

1. 3-fluorocyclohexadiene-cis,cis-1,2-diol-1-carboxylate:NAD+oxidoreductase (decarboxylating)
   3-Fluorocyclohexadiene-cis,cis-1,2-diol-1-carboxylate + Nicotinamide adenine dinucleotide → 3-Fluorocatechol + Carbon dioxide + Nicotinamide adenine dinucleotide - reduced  (cytosol)
   Genes: WP_000347625.1

2. 4-fluorocyclohexadiene-cis,cis-1,2-diol-1-carboxylate:NAD+oxidoreductase (decarboxylating)
   4-Fluorocyclohexadiene-cis,cis-1,2-diol-1-carboxylate + Nicotinamide adenine dinucleotide ⇌ 4-Fluorocatechol + Carbon dioxide + Nicotinamide adenine dinucleotide - reduced  (cytosol)
   Genes: WP_000347625.1

3. 5-Fluorocyclohexadiene-cis,cis-1,2-diol-1-carboxylate:NAD+oxidoreductase (decarboxylating)
   5-Fluorocyclohexadiene-cis,cis-1,2-diol-1-carboxylate + Nicotinamide adenine dinucleotide ⇌ 4-Fluorocatechol + Carbon dioxide + Nicotinamide adenine dinucleotide - reduced  (cytosol)
   Genes: WP_000347625.1